# Biosynthesis of various plant secondary metabolites - Staphylococcus aureus subsp. aureus M013 (CA-MRSA)
KEGG pathway suu00999
Organism: Staphylococcus aureus subsp. aureus M013 (CA-MRSA) (Prokaryotes > Bacteria > Bacilli > Staphylococcus)
Genes are placed on KEGG's reference pathway by orthology. The organism may not use every step.
Only part of this genome's gene assignments is listed here.
Class: Metabolism > Biosynthesis of other secondary metabolites

## Reactions
  3-Dehydroshikimate => 3,5-Dehydroshikimate. 3-Dehydroshikimate + NADP+ <=> 3,5-Dehydroshikimate + NADPH + H+ (R12885, EC 1.1.1.25). Catalysed by shikimate dehydrogenase: aroE (M013TW_1610).
